Cardiolipin Biosynthesis CL(i-12:0/22:0/24:0/24:0) (SMP0339753)

Organism: Mus musculus
Category: Metabolite Pathway / Metabolic

Description
Cardiolipin (CL) is an important component of the inner mitochondrial membrane where it constitutes about 20% of the total lipid composition. It is essential for the optimal function of numerous enzymes that are involved in mitochondrial energy metabolism (Wikipedia). Cardiolipin biosynthesis occurs mainly in the mitochondria, but there also exists an alternative synthesis route for CDP-diacylglycerol that takes place in the endoplasmic reticulum. This second route may supplement this pathway. All membrane-localized enzymes are coloured dark green in the image. First, dihydroxyacetone phosphate (or glycerone phosphate) from glycolysis is used by the cytosolic enzyme glycerol-3-phosphate dehydrogenase [NAD(+)] to synthesize sn-glycerol 3-phosphate. Second, the mitochondrial outer membrane enzyme glycerol-3-phosphate acyltransferase esterifies an acyl-group to the sn-1 position of sn-glycerol 3-phosphate to form 1-acyl-sn-glycerol 3-phosphate (lysophosphatidic acid or LPA). Third, the enzyme 1-acyl-sn-glycerol-3-phosphate acyltransferase converts LPA into phosphatidic acid (PA or 1,2-diacyl-sn-glycerol 3-phosphate) by esterifying an acyl-group to the sn-2 position of the glycerol backbone. PA is then transferred to the inner mitochondrial membrane to continue cardiolipin synthesis. Fourth, magnesium-dependent phosphatidate cytidylyltransferase catalyzes the conversion of PA into CDP-diacylglycerol. Fifth, CDP-diacylglycerol--glycerol-3-phosphate 3-phosphatidyltransferase synthesizes phosphatidylglycerophosphate (PGP). Sixth, phosphatidylglycerophosphatase and protein-tyrosine phosphatase dephosphorylates PGP to form phosphatidylglycerol (PG). Last, cardiolipin synthase catalyzes the synthesis of cardiolipin by transferring a phosphatidyl group from a second CDP-diacylglycerol to PG. It requires a divalent metal cation cofactor.

References
PMID 3027100, PMID 3755721, PMID 3015943, PMID 1721057, PMID 16682971, PMID 16141072